AGORA2 Escherichia coli KTE147: Phenylpropanoid biosynthesis
Organism: Escherichia coli KTE147
4 reactions and 2 genes.

- Coniferaldehyde + H2O + NADP+ <-> Ferulate + 2 H+ + NADPH in the cytosol. Coniferyl aldehyde:NADP oxidoreductase, encoded by WP_001299679.1 or A313_RS01130.
- Coniferaldehyde + H2O + NAD+ <-> Ferulate + 2 H+ + NADH in the cytosol. Coniferyl aldehyde:NAD oxidoreductase, encoded by WP_001299679.1 or A313_RS01130.
- H2O + NADP+ + Sinapaldehyde <-> 2 H+ + NADPH + Sinapate in the cytosol. sinapoyl aldehyde:NADP oxidoreductase, encoded by WP_001299679.1 or A313_RS01130.
- H2O + NAD+ + Sinapaldehyde <-> 2 H+ + NADH + Sinapate in the cytosol. sinapoyl aldehyde:NAD oxidoreductase, encoded by A313_RS01130 or WP_001299679.1.